A KEGG organism pathway
Organism: Bacillus anthracis Ames (Prokaryotes > Bacteria > Bacilli > Bacillus)
Projected from a reference pathway through KEGG orthologs, so not all of it need apply to this organism.

Genes
* BA_1676: putative flagellar hook-basal body complex protein FliE [K02408]
* fliG (BA_1679): flagellar motor switch protein FliG [K02410]
* BA_1680: conserved hypothetical protein [K02411]
* BA_1681: putative flagellum-specific ATP synthase [K02412; EC 7.4.2.8]
* BA_1662: putative flagellar motor switch protein [K02417]
* BA_1710: putative flagellar motor switch protein FliN [K02417]
* BA_1712: putative flagellar biosynthetic protein FliP [K02419]
* BA_1713: putative flagellar biosynthetic protein FliQ [K02420]
* fliR (BA_1714): flagellar biosynthetic protein FliR [K02421]
* flhA (BA_1716): Flagellar biosynthesis protein FlhA [K02400]
* BA_1715: putative flagellar biosynthetic protein FlhB [K02401]
* flgB (BA_1674): flagellar basal-body rod protein FlgB [K02387]
* flgC (BA_1675): flagellar basal-body rod protein FlgC [K02388]
* BA_1685: flagellar hook assembly protein family protein [K02389]
* BA_1686: putative flagellar hook protein FlgE [K02390]
* BA_1719: putative flagellar basal-body rod protein [K02392]
* BA_1669: putative flagellar hook-associated protein [K02396]
* BA_1706: flagellin protein [K02406]
* BA_1671: putative flagellar hook-associated FliD [K02407]
* BA_1672: putative flagellar protein FliS [K02422]
* BA_1658: putative chemotaxis protein MotA [K02556]
* BA_4748: chemotaxis protein MotA [K02556]
* BA_1659: putative chemotaxis protein MotB [K02557]
* BA_0855: amino acid ABC transporter, amino acid-binding protein [K02424]
* sigA (BA_4515): RNA polymerase sigma-43 factor [K03086]
* sigL (BA_5372): RNA polymerase sigma-54 factor [K03092]

This pathway is Flagellar assembly - Bacillus anthracis Ames.
KEGG pathway ban02040
Class: Cellular Processes > Cell motility
